One subsystem of 263.91 (emmamglass/Bacterial_Pathogens_GENRE_Database), a genome-scale metabolic model of Francisella tularensis: 19 reactions and 3 genes.
The model file names no subsystems; reactions are grouped by the subsystem or pathway that their identifiers have in BiGG, VMH, KEGG or MetaCyc, so a group may be only a fragment of its pathway.
Gene identifiers with a prefix, such as fto:X557_03105, appear to be sequence matches in KEGG and can belong to other species.

1. 3-Hydroxyacyl-Coa Dehydrogenase (C16:0), EC 1.1.1.211, 1.1.1.35
   3-Oxopalmitoyl-CoA + NADH + H+ ⇌ (S)-3-Hydroxyhexadecanoyl-CoA + NAD  (cytosol)
   Genes: fto:X557_03105

2. Enoyl-Coa Hydratase (C16:0), EC 4.2.1.17, 4.2.1.74
   (S)-3-Hydroxyhexadecanoyl-CoA ⇌ H2O + (2E)-Hexadecenoyl-CoA  (cytosol)
   Genes: dex:HWD60_13890

3. 3-Hydroxyacyl-Coa Dehydrogenase (C10:0), EC 1.1.1.211, 1.1.1.35
   3-Oxodecanoyl-CoA + NADH + H+ ⇌ (S)-Hydroxydecanoyl-CoA + NAD  (cytosol)
   Genes: fto:X557_03105

4. Enoyl-Coa Hydratase (C10:0), EC 4.2.1.17, 4.2.1.74
   (S)-Hydroxydecanoyl-CoA ⇌ H2O + (2E)-Decenoyl-CoA  (cytosol)
   Genes: dex:HWD60_13890

5. 3-Hydroxyacyl-Coa Dehydrogenase (C12:0), EC 1.1.1.211, 1.1.1.35
   3-Oxododecanoyl-CoA + NADH + H+ ⇌ (S)-3-Hydroxydodecanoyl-CoA + NAD  (cytosol)
   Genes: fto:X557_03105

6. Enoyl-Coa Hydratase (C12:0), EC 4.2.1.17, 4.2.1.74
   (S)-3-Hydroxydodecanoyl-CoA ⇌ H2O + (2E)-Dodecenoyl-CoA  (cytosol)
   Genes: dex:HWD60_13890

7. 3-Hydroxyacyl-Coa Dehydrogenase (C14:0), EC 1.1.1.211, 1.1.1.35
   3-Oxotetradecanoyl-CoA + NADH + H+ ⇌ (S)-3-Hydroxytetradecanoyl-CoA + NAD  (cytosol)
   Genes: fto:X557_03105

8. Enoyl-Coa Hydratase (C14:0), EC 4.2.1.17, 4.2.1.74
   (S)-3-Hydroxytetradecanoyl-CoA ⇌ H2O + (2E)-Tetradecenoyl-CoA  (cytosol)
   Genes: dex:HWD60_13890

9. 3-ketoacyl-CoA thiolase, EC 2.3.1.16
   CoA + 3-Oxododecanoyl-CoA ⇌ Acetyl-CoA + Decanoyl-CoA  (cytosol)
   Genes: fto:X557_03100

10. Acetyl-Coa C-Acyltransferase, Putative / 3-Ketoacyl-Coa Thiolase, Putative, EC 2.3.1.16, 2.3.1.9
   Acetyl-CoA + Butyryl-CoA ⇌ CoA + 3-Oxohexanoyl-CoA  (cytosol)
   Genes: fto:X557_03100

11. 3-Hydroxyacyl-Coa Dehydrogenase (C6:0), EC 1.1.1.211, 1.1.1.35
   3-Oxohexanoyl-CoA + NADH + H+ ⇌ (S)-Hydroxyhexanoyl-CoA + NAD  (cytosol)
   Genes: fto:X557_03105

12. Enoyl-Coa Hydratase (C6:0), EC 4.2.1.-, 4.2.1.17, 4.2.1.74
   (S)-Hydroxyhexanoyl-CoA ⇌ H2O + (2E)-Hexenoyl-CoA  (cytosol)
   Genes: dex:HWD60_13890

13. 3-ketoacyl-CoA thiolase, EC 2.3.1.155, 2.3.1.16
   CoA + 3-Oxopalmitoyl-CoA ⇌ Acetyl-CoA + Myristoyl-CoA  (cytosol)
   Genes: fto:X557_03100

14. Acetyl-Coa C-Acyltransferase, Putative / 3-Ketoacyl-Coa Thiolase, Putative, EC 2.3.1.16
   Acetyl-CoA + Hexanoyl-CoA ⇌ CoA + 3-Oxooctanoyl-CoA  (cytosol)
   Genes: fto:X557_03100

15. 3-Hydroxyacyl-Coa Dehydrogenase (C8:0), EC 1.1.1.211, 1.1.1.35
   3-Oxooctanoyl-CoA + NADH + H+ ⇌ (S)-Hydroxyoctanoyl-CoA + NAD  (cytosol)
   Genes: fto:X557_03105

16. Enoyl-Coa Hydratase (C8:0), EC 4.2.1.17, 4.2.1.74
   (S)-Hydroxyoctanoyl-CoA ⇌ H2O + (2E)-Octenoyl-CoA  (cytosol)
   Genes: dex:HWD60_13890

17. 3-ketoacyl-CoA thiolase, EC 2.3.1.16
   CoA + 3-Oxotetradecanoyl-CoA ⇌ Acetyl-CoA + Lauroyl-CoA  (cytosol)
   Genes: fto:X557_03100

18. 3-ketoacyl-CoA thiolase, EC 2.3.1.16
   CoA + 3-Oxodecanoyl-CoA ⇌ Acetyl-CoA + Octanoyl-CoA  (cytosol)
   Genes: fto:X557_03100

19. (3S)-3-Hydroxyacyl-CoA hydro-lyase, EC 4.2.1.-, 4.2.1.134, 4.2.1.17
   (S)-3-Hydroxyacyl-CoA ⇌ trans-2-Enoyl-CoA + H2O  (cytosol)
   Genes: dex:HWD60_13890

Subsystem: Fatty acid elongation